2702.164 (emmamglass/Gardnerella_Pangenome): Pyruvate metabolism
Organism: Gardnerella vaginalis
4 reactions and 4 genes.
The model file names no subsystems; reactions are grouped by the subsystem or pathway that their identifiers have in BiGG, VMH, KEGG or MetaCyc, so a group may be only a fragment of its pathway.
Identifiers like ptt:VY86_02615 are KEGG genes, often of other species, which seem to stand in for this genome's matching genes.

- (R)-S-Lactoylglutathione + H2O <=> GSH + D-Lactate + H+ in the cytosol. Glyoxalase Ii (EC 3.1.2.6), encoded by ptt:VY86_02615.
- NTP + Pyruvate <=> NDP + Phosphoenolpyruvate + H+ in the cytosol. NTP:pyruvate O2-phosphotransferase (EC 2.7.1.40), encoded by gvg:HMPREF0421_20976.
- H2O + CO2 + Phosphoenolpyruvate <=> Phosphate + Oxaloacetate + H+ in the cytosol. Phosphoenolpyruvate Carboxylase (EC 4.1.1.31), encoded by gvh:HMPREF9231_0029.
- CoA + Pyruvate <=> Acetyl-CoA + Formate in the cytosol. Pyruvate Formate Lyase (EC 2.3.1.54), encoded by gvg:HMPREF0421_20633.